One subsystem of ecModel (SysBioChalmers/EnzymeConstrained_humanModels), a genome-scale metabolic model of Homo sapiens: 425 reactions and 6 genes (part 2 of 2).

206. (reversible) (arm)
   CoA + docosahexaenoylcarnitine → pmet_HMR_2732_REV  (mitochondria)
   Genes: CRAT or CPT2

207. (reversible) (No1)
   7.215e-06 prot_P43155 [extracellular] + pmet_HMR_2732_REV [mitochondria] → (4Z,7Z,10Z,13Z,16Z,19Z)-docosahexaenoyl-CoA [mitochondria] + L-carnitine [mitochondria]
   Genes: CRAT

208. (arm)
   (11Z,14Z,17Z)-eicosatrienoyl-CoA + L-carnitine → pmet_HMR_2735  (mitochondria)
   Genes: CRAT or CPT2

209. (No1)
   7.215e-06 prot_P43155 [extracellular] + pmet_HMR_2735 [mitochondria] → (11Z,14Z,17Z)-eicosatrienoylcarnitine [mitochondria] + CoA [mitochondria]
   Genes: CRAT

210. (reversible) (arm)
   (11Z,14Z,17Z)-eicosatrienoylcarnitine + CoA → pmet_HMR_2735_REV  (mitochondria)
   Genes: CRAT or CPT2

211. (reversible) (No1)
   7.215e-06 prot_P43155 [extracellular] + pmet_HMR_2735_REV [mitochondria] → (11Z,14Z,17Z)-eicosatrienoyl-CoA [mitochondria] + L-carnitine [mitochondria]
   Genes: CRAT

212. (arm)
   13,16,19-docosatrienoyl-CoA + L-carnitine → pmet_HMR_2738  (mitochondria)
   Genes: CRAT or CPT2

213. (No1)
   7.215e-06 prot_P43155 [extracellular] + pmet_HMR_2738 [mitochondria] → 13,16,19-docosatrienoylcarnitine [mitochondria] + CoA [mitochondria]
   Genes: CRAT

214. (reversible) (arm)
   13,16,19-docosatrienoylcarnitine + CoA → pmet_HMR_2738_REV  (mitochondria)
   Genes: CRAT or CPT2

215. (reversible) (No1)
   7.215e-06 prot_P43155 [extracellular] + pmet_HMR_2738_REV [mitochondria] → 13,16,19-docosatrienoyl-CoA [mitochondria] + L-carnitine [mitochondria]
   Genes: CRAT

216. (arm)
   10,13,16,19-docosatetraenoyl-CoA + L-carnitine → pmet_HMR_2741  (mitochondria)
   Genes: CRAT or CPT2

217. (No1)
   7.215e-06 prot_P43155 [extracellular] + pmet_HMR_2741 [mitochondria] → 10,13,16,19-docosatetraenoylcarnitine [mitochondria] + CoA [mitochondria]
   Genes: CRAT

218. (reversible) (arm)
   10,13,16,19-docosatetraenoylcarnitine + CoA → pmet_HMR_2741_REV  (mitochondria)
   Genes: CRAT or CPT2

219. (reversible) (No1)
   7.215e-06 prot_P43155 [extracellular] + pmet_HMR_2741_REV [mitochondria] → 10,13,16,19-docosatetraenoyl-CoA [mitochondria] + L-carnitine [mitochondria]
   Genes: CRAT

220. (arm)
   (7Z,10Z,13Z,16Z)-docosatetraenoyl-CoA + L-carnitine → pmet_HMR_2761  (mitochondria)
   Genes: CRAT or CPT2

221. (No1)
   7.215e-06 prot_P43155 [extracellular] + pmet_HMR_2761 [mitochondria] → CoA [mitochondria] + ocosatetraenoylcarnitine [mitochondria]
   Genes: CRAT

222. (reversible) (arm)
   CoA + ocosatetraenoylcarnitine → pmet_HMR_2761_REV  (mitochondria)
   Genes: CRAT or CPT2

223. (reversible) (No1)
   7.215e-06 prot_P43155 [extracellular] + pmet_HMR_2761_REV [mitochondria] → (7Z,10Z,13Z,16Z)-docosatetraenoyl-CoA [mitochondria] + L-carnitine [mitochondria]
   Genes: CRAT

224. (arm)
   (4Z,7Z,10Z,13Z,16Z)-docosapentaenoyl-CoA + L-carnitine → pmet_HMR_2766  (mitochondria)
   Genes: CRAT or CPT2

225. (No1)
   7.215e-06 prot_P43155 [extracellular] + pmet_HMR_2766 [mitochondria] → (4Z,7Z,10Z,13Z,16Z)-docosapentaenoylcarnitine [mitochondria] + CoA [mitochondria]
   Genes: CRAT

226. (reversible) (arm)
   (4Z,7Z,10Z,13Z,16Z)-docosapentaenoylcarnitine + CoA → pmet_HMR_2766_REV  (mitochondria)
   Genes: CRAT or CPT2

227. (reversible) (No1)
   7.215e-06 prot_P43155 [extracellular] + pmet_HMR_2766_REV [mitochondria] → (4Z,7Z,10Z,13Z,16Z)-docosapentaenoyl-CoA [mitochondria] + L-carnitine [mitochondria]
   Genes: CRAT

228. (arm)
   (11Z,14Z)-eicosadienoyl-CoA + L-carnitine → pmet_HMR_2770  (mitochondria)
   Genes: CRAT or CPT2

229. (No1)
   7.215e-06 prot_P43155 [extracellular] + pmet_HMR_2770 [mitochondria] → CoA [mitochondria] + eicosadienoylcarnitine [mitochondria]
   Genes: CRAT

230. (reversible) (arm)
   CoA + eicosadienoylcarnitine → pmet_HMR_2770_REV  (mitochondria)
   Genes: CRAT or CPT2

231. (reversible) (No1)
   7.215e-06 prot_P43155 [extracellular] + pmet_HMR_2770_REV [mitochondria] → (11Z,14Z)-eicosadienoyl-CoA [mitochondria] + L-carnitine [mitochondria]
   Genes: CRAT

232. (arm)
   (13Z,16Z)-docosadienoyl-CoA + L-carnitine → pmet_HMR_2773  (mitochondria)
   Genes: CRAT or CPT2

233. (No1)
   7.215e-06 prot_P43155 [extracellular] + pmet_HMR_2773 [mitochondria] → (13Z,16Z)-docosadienoylcarnitine [mitochondria] + CoA [mitochondria] + H+ [mitochondria]
   Genes: CRAT

234. (reversible) (arm)
   (13Z,16Z)-docosadienoylcarnitine + CoA + H+ → pmet_HMR_2773_REV  (mitochondria)
   Genes: CRAT or CPT2

235. (reversible) (No1)
   7.215e-06 prot_P43155 [extracellular] + pmet_HMR_2773_REV [mitochondria] → (13Z,16Z)-docosadienoyl-CoA [mitochondria] + L-carnitine [mitochondria]
   Genes: CRAT

236. (arm)
   10,13,16-docosatrienoyl-CoA + L-carnitine → pmet_HMR_2776  (mitochondria)
   Genes: CRAT or CPT2

237. (No1)
   7.215e-06 prot_P43155 [extracellular] + pmet_HMR_2776 [mitochondria] → 10,13,16-docosatrienoylcarnitine [mitochondria] + CoA [mitochondria]
   Genes: CRAT

238. (reversible) (arm)
   10,13,16-docosatrienoylcarnitine + CoA → pmet_HMR_2776_REV  (mitochondria)
   Genes: CRAT or CPT2

239. (reversible) (No1)
   7.215e-06 prot_P43155 [extracellular] + pmet_HMR_2776_REV [mitochondria] → 10,13,16-docosatrienoyl-CoA [mitochondria] + L-carnitine [mitochondria]
   Genes: CRAT

240. (reversible) (arm)
   butyryl-CoA + L-carnitine → pmet_HMR_0161_REV  (mitochondria)
   Genes: CRAT or CPT2

241. (reversible) (No1)
   7.215e-06 prot_P43155 [extracellular] + pmet_HMR_0161_REV [mitochondria] → CoA [mitochondria] + O-butanoylcarnitine [mitochondria]
   Genes: CRAT

242. (arm)
   CoA + O-butanoylcarnitine → pmet_HMR_0161  (mitochondria)
   Genes: CRAT or CPT2

243. (No1)
   pmet_HMR_0161 [mitochondria] + 7.215e-06 prot_P43155 [extracellular] → butyryl-CoA [mitochondria] + L-carnitine [mitochondria]
   Genes: CRAT

244. (reversible) (No1)
   L-carnitine [mitochondria] + octanoyl-CoA [mitochondria] + 0.00075689 prot_Q9UKG9 [extracellular] → CoA [mitochondria] + L-octanoylcarnitine [mitochondria]
   Genes: CROT

245. (reversible)
   L-carnitine [cytosol] + L-octanoylcarnitine [mitochondria] → L-carnitine [mitochondria] + L-octanoylcarnitine [cytosol]
   Genes: SLC25A20

246. (reversible) (arm)
   acetyl-CoA + L-carnitine → pmet_HMR_2593_REV  (mitochondria)
   Genes: CRAT or CPT2

247. (reversible) (No1)
   7.215e-06 prot_P43155 [extracellular] + pmet_HMR_2593_REV [mitochondria] → CoA [mitochondria] + O-acetylcarnitine [mitochondria]
   Genes: CRAT

248. (arm)
   CoA + O-acetylcarnitine → pmet_HMR_2593  (mitochondria)
   Genes: CRAT or CPT2

249. (No1)
   7.215e-06 prot_P43155 [extracellular] + pmet_HMR_2593 [mitochondria] → acetyl-CoA [mitochondria] + L-carnitine [mitochondria]
   Genes: CRAT

250. (reversible) (arm)
   L-carnitine + propanoyl-CoA → pmet_HMR_2598_REV  (mitochondria)
   Genes: CRAT or CPT2

251. (reversible) (No1)
   7.215e-06 prot_P43155 [extracellular] + pmet_HMR_2598_REV [mitochondria] → CoA [mitochondria] + O-propanoylcarnitine [mitochondria]
   Genes: CRAT

252. (arm)
   CoA + O-propanoylcarnitine → pmet_HMR_2598  (mitochondria)
   Genes: CRAT or CPT2

253. (No1)
   7.215e-06 prot_P43155 [extracellular] + pmet_HMR_2598 [mitochondria] → L-carnitine [mitochondria] + propanoyl-CoA [mitochondria]
   Genes: CRAT

254. (reversible) (arm)
   L-carnitine + malonyl-CoA → pmet_HMR_2601_REV  (mitochondria)
   Genes: CRAT or CPT2

255. (reversible) (No1)
   7.215e-06 prot_P43155 [extracellular] + pmet_HMR_2601_REV [mitochondria] → CoA [mitochondria] + malonyl-carnitin [mitochondria]
   Genes: CRAT

256. (arm)
   CoA + malonyl-carnitin → pmet_HMR_2601  (mitochondria)
   Genes: CRAT or CPT2

257. (No1)
   7.215e-06 prot_P43155 [extracellular] + pmet_HMR_2601 [mitochondria] → L-carnitine [mitochondria] + malonyl-CoA [mitochondria]
   Genes: CRAT

258. (reversible) (arm)
   L-carnitine + tridecanoyl-CoA → pmet_HMR_2607_REV  (mitochondria)
   Genes: CRAT or CPT2

259. (reversible) (No1)
   7.215e-06 prot_P43155 [extracellular] + pmet_HMR_2607_REV [mitochondria] → CoA [mitochondria] + tridecanoylcarnitine [mitochondria]
   Genes: CRAT

260. (arm)
   CoA + tridecanoylcarnitine → pmet_HMR_2607  (mitochondria)
   Genes: CRAT or CPT2

261. (No1)
   7.215e-06 prot_P43155 [extracellular] + pmet_HMR_2607 [mitochondria] → L-carnitine [mitochondria] + tridecanoyl-CoA [mitochondria]
   Genes: CRAT

262. (reversible) (arm)
   L-carnitine + myristoyl-CoA → pmet_HMR_2610_REV  (mitochondria)
   Genes: CRAT or CPT2

263. (reversible) (No1)
   7.215e-06 prot_P43155 [extracellular] + pmet_HMR_2610_REV [mitochondria] → CoA [mitochondria] + tetradecanoylcarnitine [mitochondria]
   Genes: CRAT

264. (arm)
   CoA + tetradecanoylcarnitine → pmet_HMR_2610  (mitochondria)
   Genes: CRAT or CPT2

265. (No1)
   7.215e-06 prot_P43155 [extracellular] + pmet_HMR_2610 [mitochondria] → L-carnitine [mitochondria] + myristoyl-CoA [mitochondria]
   Genes: CRAT

266. (reversible) (arm)
   L-carnitine + pentadecanoyl-CoA → pmet_HMR_2625_REV  (mitochondria)
   Genes: CRAT or CPT2

267. (reversible) (No1)
   7.215e-06 prot_P43155 [extracellular] + pmet_HMR_2625_REV [mitochondria] → CoA [mitochondria] + pentadecanoylcarnitine [mitochondria]
   Genes: CRAT

268. (arm)
   CoA + pentadecanoylcarnitine → pmet_HMR_2625  (mitochondria)
   Genes: CRAT or CPT2

269. (No1)
   7.215e-06 prot_P43155 [extracellular] + pmet_HMR_2625 [mitochondria] → L-carnitine [mitochondria] + pentadecanoyl-CoA [mitochondria]
   Genes: CRAT

270. (reversible) (arm)
   L-carnitine + palmitoyl-CoA → pmet_HMR_2630_REV  (mitochondria)
   Genes: CRAT or CPT2

271. (reversible) (No1)
   7.215e-06 prot_P43155 [extracellular] + pmet_HMR_2630_REV [mitochondria] → CoA [mitochondria] + L-palmitoylcarnitine [mitochondria]
   Genes: CRAT

272. (arm)
   CoA + L-palmitoylcarnitine → pmet_HMR_2630  (mitochondria)
   Genes: CRAT or CPT2

273. (No1)
   7.215e-06 prot_P43155 [extracellular] + pmet_HMR_2630 [mitochondria] → L-carnitine [mitochondria] + palmitoyl-CoA [mitochondria]
   Genes: CRAT

274. (reversible) (arm)
   L-carnitine + palmitoleoyl-CoA → pmet_HMR_2640_REV  (mitochondria)
   Genes: CRAT or CPT2

275. (reversible) (No1)
   7.215e-06 prot_P43155 [extracellular] + pmet_HMR_2640_REV [mitochondria] → CoA [mitochondria] + palmitoleoyl-carnitine [mitochondria]
   Genes: CRAT

276. (arm)
   CoA + palmitoleoyl-carnitine → pmet_HMR_2640  (mitochondria)
   Genes: CRAT or CPT2

277. (No1)
   7.215e-06 prot_P43155 [extracellular] + pmet_HMR_2640 [mitochondria] → L-carnitine [mitochondria] + palmitoleoyl-CoA [mitochondria]
   Genes: CRAT

278. (reversible) (arm)
   L-carnitine + stearoyl-CoA → pmet_HMR_2656_REV  (mitochondria)
   Genes: CRAT or CPT2

279. (reversible) (No1)
   7.215e-06 prot_P43155 [extracellular] + pmet_HMR_2656_REV [mitochondria] → CoA [mitochondria] + stearoylcarnitine [mitochondria]
   Genes: CRAT

280. (arm)
   CoA + stearoylcarnitine → pmet_HMR_2656  (mitochondria)
   Genes: CRAT or CPT2

281. (No1)
   7.215e-06 prot_P43155 [extracellular] + pmet_HMR_2656 [mitochondria] → L-carnitine [mitochondria] + stearoyl-CoA [mitochondria]
   Genes: CRAT

282. (reversible) (arm)
   cis-vaccenoyl-CoA + L-carnitine → pmet_HMR_2662_REV  (mitochondria)
   Genes: CRAT or CPT2

283. (reversible) (No1)
   7.215e-06 prot_P43155 [extracellular] + pmet_HMR_2662_REV [mitochondria] → CoA [mitochondria] + octadecenoylcarnitine(7) [mitochondria]
   Genes: CRAT

284. (arm)
   CoA + octadecenoylcarnitine(7) → pmet_HMR_2662  (mitochondria)
   Genes: CRAT or CPT2

285. (No1)
   7.215e-06 prot_P43155 [extracellular] + pmet_HMR_2662 [mitochondria] → cis-vaccenoyl-CoA [mitochondria] + L-carnitine [mitochondria]
   Genes: CRAT

286. (reversible) (arm)
   L-carnitine + oleoyl-CoA → pmet_HMR_2665_REV  (mitochondria)
   Genes: CRAT or CPT2

287. (reversible) (No1)
   7.215e-06 prot_P43155 [extracellular] + pmet_HMR_2665_REV [mitochondria] → CoA [mitochondria] + L-oleoylcarnitine [mitochondria]
   Genes: CRAT

288. (arm)
   CoA + L-oleoylcarnitine → pmet_HMR_2665  (mitochondria)
   Genes: CRAT or CPT2

289. (No1)
   7.215e-06 prot_P43155 [extracellular] + pmet_HMR_2665 [mitochondria] → L-carnitine [mitochondria] + oleoyl-CoA [mitochondria]
   Genes: CRAT

290. (reversible) (arm)
   L-carnitine + nonadecanoyl-CoA → pmet_HMR_2677_REV  (mitochondria)
   Genes: CRAT or CPT2

291. (reversible) (No1)
   7.215e-06 prot_P43155 [extracellular] + pmet_HMR_2677_REV [mitochondria] → CoA [mitochondria] + nonadecanoylcarnitine [mitochondria]
   Genes: CRAT

292. (arm)
   CoA + nonadecanoylcarnitine → pmet_HMR_2677  (mitochondria)
   Genes: CRAT or CPT2

293. (No1)
   7.215e-06 prot_P43155 [extracellular] + pmet_HMR_2677 [mitochondria] → L-carnitine [mitochondria] + nonadecanoyl-CoA [mitochondria]
   Genes: CRAT

294. (reversible) (arm)
   eicosanoyl-CoA + L-carnitine → pmet_HMR_2680_REV  (mitochondria)
   Genes: CRAT or CPT2

295. (reversible) (No1)
   7.215e-06 prot_P43155 [extracellular] + pmet_HMR_2680_REV [mitochondria] → CoA [mitochondria] + eicosanoylcarnitine [mitochondria]
   Genes: CRAT

296. (arm)
   CoA + eicosanoylcarnitine → pmet_HMR_2680  (mitochondria)
   Genes: CRAT or CPT2

297. (No1)
   7.215e-06 prot_P43155 [extracellular] + pmet_HMR_2680 [mitochondria] → eicosanoyl-CoA [mitochondria] + L-carnitine [mitochondria]
   Genes: CRAT

298. (reversible) (arm)
   heneicosanoyl-CoA + L-carnitine → pmet_HMR_2701_REV  (mitochondria)
   Genes: CRAT or CPT2

299. (reversible) (No1)
   7.215e-06 prot_P43155 [extracellular] + pmet_HMR_2701_REV [mitochondria] → CoA [mitochondria] + heneicosanoylcarnitine [mitochondria]
   Genes: CRAT

300. (arm)
   CoA + heneicosanoylcarnitine → pmet_HMR_2701  (mitochondria)
   Genes: CRAT or CPT2

301. (No1)
   7.215e-06 prot_P43155 [extracellular] + pmet_HMR_2701 [mitochondria] → heneicosanoyl-CoA [mitochondria] + L-carnitine [mitochondria]
   Genes: CRAT

302. (reversible) (arm)
   docosanoyl-CoA + L-carnitine → pmet_HMR_2704_REV  (mitochondria)
   Genes: CRAT or CPT2

303. (reversible) (No1)
   7.215e-06 prot_P43155 [extracellular] + pmet_HMR_2704_REV [mitochondria] → CoA [mitochondria] + docosanoylcarnitine [mitochondria]
   Genes: CRAT

304. (arm)
   CoA + docosanoylcarnitine → pmet_HMR_2704  (mitochondria)
   Genes: CRAT or CPT2

305. (No1)
   7.215e-06 prot_P43155 [extracellular] + pmet_HMR_2704 [mitochondria] → docosanoyl-CoA [mitochondria] + L-carnitine [mitochondria]
   Genes: CRAT

306. (reversible) (arm)
   L-carnitine + linolenoyl-CoA → pmet_HMR_2713_REV  (mitochondria)
   Genes: CRAT or CPT2

307. (reversible) (No1)
   7.215e-06 prot_P43155 [extracellular] + pmet_HMR_2713_REV [mitochondria] → CoA [mitochondria] + octadecatrienoylcarnitine [mitochondria]
   Genes: CRAT

308. (arm)
   CoA + octadecatrienoylcarnitine → pmet_HMR_2713  (mitochondria)
   Genes: CRAT or CPT2

309. (No1)
   7.215e-06 prot_P43155 [extracellular] + pmet_HMR_2713 [mitochondria] → L-carnitine [mitochondria] + linolenoyl-CoA [mitochondria]
   Genes: CRAT

310. (reversible) (arm)
   gamma-linolenoyl-CoA + L-carnitine → pmet_HMR_2750_REV  (mitochondria)
   Genes: CRAT or CPT2

311. (reversible) (No1)
   7.215e-06 prot_P43155 [extracellular] + pmet_HMR_2750_REV [mitochondria] → CoA [mitochondria] + gamma-linolenoylcarnitine [mitochondria]
   Genes: CRAT

312. (arm)
   CoA + gamma-linolenoylcarnitine → pmet_HMR_2750  (mitochondria)
   Genes: CRAT or CPT2

313. (No1)
   7.215e-06 prot_P43155 [extracellular] + pmet_HMR_2750 [mitochondria] → gamma-linolenoyl-CoA [mitochondria] + L-carnitine [mitochondria]
   Genes: CRAT

314. (reversible) (arm)
   dihomo-gamma-linolenoyl-CoA + L-carnitine → pmet_HMR_2754_REV  (mitochondria)
   Genes: CRAT or CPT2

315. (reversible) (No1)
   7.215e-06 prot_P43155 [extracellular] + pmet_HMR_2754_REV [mitochondria] → CoA [mitochondria] + eicosatrienoylcarnitine [mitochondria]
   Genes: CRAT

316. (arm)
   CoA + eicosatrienoylcarnitine → pmet_HMR_2754  (mitochondria)
   Genes: CRAT or CPT2

317. (No1)
   7.215e-06 prot_P43155 [extracellular] + pmet_HMR_2754 [mitochondria] → dihomo-gamma-linolenoyl-CoA [mitochondria] + L-carnitine [mitochondria]
   Genes: CRAT

318. (reversible) (arm)
   arachidonyl-CoA + L-carnitine → pmet_HMR_2758_REV  (mitochondria)
   Genes: CRAT or CPT2

319. (reversible) (No1)
   7.215e-06 prot_P43155 [extracellular] + pmet_HMR_2758_REV [mitochondria] → arachidonyl-carnitine [mitochondria] + CoA [mitochondria]
   Genes: CRAT

320. (arm)
   arachidonyl-carnitine + CoA → pmet_HMR_2758  (mitochondria)
   Genes: CRAT or CPT2

321. (No1)
   7.215e-06 prot_P43155 [extracellular] + pmet_HMR_2758 [mitochondria] → arachidonyl-CoA [mitochondria] + L-carnitine [mitochondria]
   Genes: CRAT

322. (No2)
   0.0057438 prot_P23786 [extracellular] + pmet_HMR_2758 [mitochondria] → arachidonyl-CoA [mitochondria] + L-carnitine [mitochondria]
   Genes: CPT2

323. (reversible) (No2)
   0.0057438 prot_P23786 [extracellular] + pmet_HMR_2758_REV [mitochondria] → arachidonyl-carnitine [mitochondria] + CoA [mitochondria]
   Genes: CPT2

324. (No2)
   0.0057438 prot_P23786 [extracellular] + pmet_HMR_2754 [mitochondria] → dihomo-gamma-linolenoyl-CoA [mitochondria] + L-carnitine [mitochondria]
   Genes: CPT2

325. (reversible) (No2)
   0.0057438 prot_P23786 [extracellular] + pmet_HMR_2754_REV [mitochondria] → CoA [mitochondria] + eicosatrienoylcarnitine [mitochondria]
   Genes: CPT2

326. (No2)
   0.0057438 prot_P23786 [extracellular] + pmet_HMR_2750 [mitochondria] → gamma-linolenoyl-CoA [mitochondria] + L-carnitine [mitochondria]
   Genes: CPT2

327. (reversible) (No2)
   0.0057438 prot_P23786 [extracellular] + pmet_HMR_2750_REV [mitochondria] → CoA [mitochondria] + gamma-linolenoylcarnitine [mitochondria]
   Genes: CPT2

328. (No2)
   0.0057438 prot_P23786 [extracellular] + pmet_HMR_2713 [mitochondria] → L-carnitine [mitochondria] + linolenoyl-CoA [mitochondria]
   Genes: CPT2

329. (reversible) (No2)
   0.0057438 prot_P23786 [extracellular] + pmet_HMR_2713_REV [mitochondria] → CoA [mitochondria] + octadecatrienoylcarnitine [mitochondria]
   Genes: CPT2

330. (No2)
   0.0057438 prot_P23786 [extracellular] + pmet_HMR_2704 [mitochondria] → docosanoyl-CoA [mitochondria] + L-carnitine [mitochondria]
   Genes: CPT2

331. (reversible) (No2)
   0.0057438 prot_P23786 [extracellular] + pmet_HMR_2704_REV [mitochondria] → CoA [mitochondria] + docosanoylcarnitine [mitochondria]
   Genes: CPT2

332. (No2)
   0.0057438 prot_P23786 [extracellular] + pmet_HMR_2701 [mitochondria] → heneicosanoyl-CoA [mitochondria] + L-carnitine [mitochondria]
   Genes: CPT2

333. (reversible) (No2)
   0.0057438 prot_P23786 [extracellular] + pmet_HMR_2701_REV [mitochondria] → CoA [mitochondria] + heneicosanoylcarnitine [mitochondria]
   Genes: CPT2

334. (No2)
   0.0057438 prot_P23786 [extracellular] + pmet_HMR_2680 [mitochondria] → eicosanoyl-CoA [mitochondria] + L-carnitine [mitochondria]
   Genes: CPT2

335. (reversible) (No2)
   0.0057438 prot_P23786 [extracellular] + pmet_HMR_2680_REV [mitochondria] → CoA [mitochondria] + eicosanoylcarnitine [mitochondria]
   Genes: CPT2

336. (No2)
   0.0057438 prot_P23786 [extracellular] + pmet_HMR_2677 [mitochondria] → L-carnitine [mitochondria] + nonadecanoyl-CoA [mitochondria]
   Genes: CPT2

337. (reversible) (No2)
   0.0057438 prot_P23786 [extracellular] + pmet_HMR_2677_REV [mitochondria] → CoA [mitochondria] + nonadecanoylcarnitine [mitochondria]
   Genes: CPT2

338. (No2)
   0.0057438 prot_P23786 [extracellular] + pmet_HMR_2665 [mitochondria] → L-carnitine [mitochondria] + oleoyl-CoA [mitochondria]
   Genes: CPT2

339. (reversible) (No2)
   0.0057438 prot_P23786 [extracellular] + pmet_HMR_2665_REV [mitochondria] → CoA [mitochondria] + L-oleoylcarnitine [mitochondria]
   Genes: CPT2

340. (No2)
   0.0057438 prot_P23786 [extracellular] + pmet_HMR_2662 [mitochondria] → cis-vaccenoyl-CoA [mitochondria] + L-carnitine [mitochondria]
   Genes: CPT2

341. (reversible) (No2)
   0.0057438 prot_P23786 [extracellular] + pmet_HMR_2662_REV [mitochondria] → CoA [mitochondria] + octadecenoylcarnitine(7) [mitochondria]
   Genes: CPT2

342. (No2)
   0.0057438 prot_P23786 [extracellular] + pmet_HMR_2656 [mitochondria] → L-carnitine [mitochondria] + stearoyl-CoA [mitochondria]
   Genes: CPT2

343. (reversible) (No2)
   0.0057438 prot_P23786 [extracellular] + pmet_HMR_2656_REV [mitochondria] → CoA [mitochondria] + stearoylcarnitine [mitochondria]
   Genes: CPT2

344. (No2)
   0.0057438 prot_P23786 [extracellular] + pmet_HMR_2640 [mitochondria] → L-carnitine [mitochondria] + palmitoleoyl-CoA [mitochondria]
   Genes: CPT2

345. (reversible) (No2)
   0.0057438 prot_P23786 [extracellular] + pmet_HMR_2640_REV [mitochondria] → CoA [mitochondria] + palmitoleoyl-carnitine [mitochondria]
   Genes: CPT2

346. (No2)
   0.0057438 prot_P23786 [extracellular] + pmet_HMR_2630 [mitochondria] → L-carnitine [mitochondria] + palmitoyl-CoA [mitochondria]
   Genes: CPT2

347. (reversible) (No2)
   0.0057438 prot_P23786 [extracellular] + pmet_HMR_2630_REV [mitochondria] → CoA [mitochondria] + L-palmitoylcarnitine [mitochondria]
   Genes: CPT2

348. (No2)
   0.0057438 prot_P23786 [extracellular] + pmet_HMR_2625 [mitochondria] → L-carnitine [mitochondria] + pentadecanoyl-CoA [mitochondria]
   Genes: CPT2

349. (reversible) (No2)
   0.0057438 prot_P23786 [extracellular] + pmet_HMR_2625_REV [mitochondria] → CoA [mitochondria] + pentadecanoylcarnitine [mitochondria]
   Genes: CPT2

350. (No2)
   0.0057438 prot_P23786 [extracellular] + pmet_HMR_2610 [mitochondria] → L-carnitine [mitochondria] + myristoyl-CoA [mitochondria]
   Genes: CPT2

351. (reversible) (No2)
   0.0057438 prot_P23786 [extracellular] + pmet_HMR_2610_REV [mitochondria] → CoA [mitochondria] + tetradecanoylcarnitine [mitochondria]
   Genes: CPT2

352. (No2)
   0.0057438 prot_P23786 [extracellular] + pmet_HMR_2607 [mitochondria] → L-carnitine [mitochondria] + tridecanoyl-CoA [mitochondria]
   Genes: CPT2

353. (reversible) (No2)
   0.0057438 prot_P23786 [extracellular] + pmet_HMR_2607_REV [mitochondria] → CoA [mitochondria] + tridecanoylcarnitine [mitochondria]
   Genes: CPT2

354. (No2)
   0.0057438 prot_P23786 [extracellular] + pmet_HMR_2601 [mitochondria] → L-carnitine [mitochondria] + malonyl-CoA [mitochondria]
   Genes: CPT2

355. (reversible) (No2)
   0.0057438 prot_P23786 [extracellular] + pmet_HMR_2601_REV [mitochondria] → CoA [mitochondria] + malonyl-carnitin [mitochondria]
   Genes: CPT2

356. (No2)
   0.0057438 prot_P23786 [extracellular] + pmet_HMR_2598 [mitochondria] → L-carnitine [mitochondria] + propanoyl-CoA [mitochondria]
   Genes: CPT2

357. (reversible) (No2)
   0.0057438 prot_P23786 [extracellular] + pmet_HMR_2598_REV [mitochondria] → CoA [mitochondria] + O-propanoylcarnitine [mitochondria]
   Genes: CPT2

358. (No2)
   0.0057438 prot_P23786 [extracellular] + pmet_HMR_2593 [mitochondria] → acetyl-CoA [mitochondria] + L-carnitine [mitochondria]
   Genes: CPT2

359. (reversible) (No2)
   0.0057438 prot_P23786 [extracellular] + pmet_HMR_2593_REV [mitochondria] → CoA [mitochondria] + O-acetylcarnitine [mitochondria]
   Genes: CPT2

360. (No1)
   CoA [mitochondria] + L-octanoylcarnitine [mitochondria] + 0.00075689 prot_Q9UKG9 [extracellular] → L-carnitine [mitochondria] + octanoyl-CoA [mitochondria]
   Genes: CROT

361. (No2)
   pmet_HMR_0161 [mitochondria] + 0.0057438 prot_P23786 [extracellular] → butyryl-CoA [mitochondria] + L-carnitine [mitochondria]
   Genes: CPT2

362. (reversible) (No2)
   0.0057438 prot_P23786 [extracellular] + pmet_HMR_0161_REV [mitochondria] → CoA [mitochondria] + O-butanoylcarnitine [mitochondria]
   Genes: CPT2

363. (reversible) (No2)
   0.0057438 prot_P23786 [extracellular] + pmet_HMR_2776_REV [mitochondria] → 10,13,16-docosatrienoyl-CoA [mitochondria] + L-carnitine [mitochondria]
   Genes: CPT2

364. (No2)
   0.0057438 prot_P23786 [extracellular] + pmet_HMR_2776 [mitochondria] → 10,13,16-docosatrienoylcarnitine [mitochondria] + CoA [mitochondria]
   Genes: CPT2

365. (reversible) (No2)
   0.0057438 prot_P23786 [extracellular] + pmet_HMR_2773_REV [mitochondria] → (13Z,16Z)-docosadienoyl-CoA [mitochondria] + L-carnitine [mitochondria]
   Genes: CPT2

366. (No2)
   0.0057438 prot_P23786 [extracellular] + pmet_HMR_2773 [mitochondria] → (13Z,16Z)-docosadienoylcarnitine [mitochondria] + CoA [mitochondria] + H+ [mitochondria]
   Genes: CPT2

367. (reversible) (No2)
   0.0057438 prot_P23786 [extracellular] + pmet_HMR_2770_REV [mitochondria] → (11Z,14Z)-eicosadienoyl-CoA [mitochondria] + L-carnitine [mitochondria]
   Genes: CPT2

368. (No2)
   0.0057438 prot_P23786 [extracellular] + pmet_HMR_2770 [mitochondria] → CoA [mitochondria] + eicosadienoylcarnitine [mitochondria]
   Genes: CPT2

369. (reversible) (No2)
   0.0057438 prot_P23786 [extracellular] + pmet_HMR_2766_REV [mitochondria] → (4Z,7Z,10Z,13Z,16Z)-docosapentaenoyl-CoA [mitochondria] + L-carnitine [mitochondria]
   Genes: CPT2

370. (No2)
   0.0057438 prot_P23786 [extracellular] + pmet_HMR_2766 [mitochondria] → (4Z,7Z,10Z,13Z,16Z)-docosapentaenoylcarnitine [mitochondria] + CoA [mitochondria]
   Genes: CPT2

371. (reversible) (No2)
   0.0057438 prot_P23786 [extracellular] + pmet_HMR_2761_REV [mitochondria] → (7Z,10Z,13Z,16Z)-docosatetraenoyl-CoA [mitochondria] + L-carnitine [mitochondria]
   Genes: CPT2

372. (No2)
   0.0057438 prot_P23786 [extracellular] + pmet_HMR_2761 [mitochondria] → CoA [mitochondria] + ocosatetraenoylcarnitine [mitochondria]
   Genes: CPT2

373. (reversible) (No2)
   0.0057438 prot_P23786 [extracellular] + pmet_HMR_2741_REV [mitochondria] → 10,13,16,19-docosatetraenoyl-CoA [mitochondria] + L-carnitine [mitochondria]
   Genes: CPT2

374. (No2)
   0.0057438 prot_P23786 [extracellular] + pmet_HMR_2741 [mitochondria] → 10,13,16,19-docosatetraenoylcarnitine [mitochondria] + CoA [mitochondria]
   Genes: CPT2

375. (reversible) (No2)
   0.0057438 prot_P23786 [extracellular] + pmet_HMR_2738_REV [mitochondria] → 13,16,19-docosatrienoyl-CoA [mitochondria] + L-carnitine [mitochondria]
   Genes: CPT2

376. (No2)
   0.0057438 prot_P23786 [extracellular] + pmet_HMR_2738 [mitochondria] → 13,16,19-docosatrienoylcarnitine [mitochondria] + CoA [mitochondria]
   Genes: CPT2

377. (reversible) (No2)
   0.0057438 prot_P23786 [extracellular] + pmet_HMR_2735_REV [mitochondria] → (11Z,14Z,17Z)-eicosatrienoyl-CoA [mitochondria] + L-carnitine [mitochondria]
   Genes: CPT2

378. (No2)
   0.0057438 prot_P23786 [extracellular] + pmet_HMR_2735 [mitochondria] → (11Z,14Z,17Z)-eicosatrienoylcarnitine [mitochondria] + CoA [mitochondria]
   Genes: CPT2

379. (reversible) (No2)
   0.0057438 prot_P23786 [extracellular] + pmet_HMR_2732_REV [mitochondria] → (4Z,7Z,10Z,13Z,16Z,19Z)-docosahexaenoyl-CoA [mitochondria] + L-carnitine [mitochondria]
   Genes: CPT2

380. (No2)
   0.0057438 prot_P23786 [extracellular] + pmet_HMR_2732 [mitochondria] → CoA [mitochondria] + docosahexaenoylcarnitine [mitochondria]
   Genes: CPT2

381. (reversible) (No2)
   0.0057438 prot_P23786 [extracellular] + pmet_HMR_2729_REV [mitochondria] → (7Z,10Z,13Z,16Z,19Z)-docosapentaenoyl-CoA [mitochondria] + L-carnitine [mitochondria]
   Genes: CPT2

382. (No2)
   0.0057438 prot_P23786 [extracellular] + pmet_HMR_2729 [mitochondria] → (7Z,10Z,13Z,16Z,19Z)-docosapentaenoylcarnitine [mitochondria] + CoA [mitochondria]
   Genes: CPT2

383. (reversible) (No2)
   0.0057438 prot_P23786 [extracellular] + pmet_HMR_2724_REV [mitochondria] → (5Z,8Z,11Z,14Z,17Z)-eicosapentaenoyl-CoA [mitochondria] + L-carnitine [mitochondria]
   Genes: CPT2

384. (No2)
   0.0057438 prot_P23786 [extracellular] + pmet_HMR_2724 [mitochondria] → (5Z,8Z,11Z,14Z,17Z)-eicosapentaenoylcarnitine [mitochondria] + CoA [mitochondria]
   Genes: CPT2

385. (reversible) (No2)
   0.0057438 prot_P23786 [extracellular] + pmet_HMR_2719_REV [mitochondria] → (8Z,11Z,14Z,17Z)-eicosatetraenoyl-CoA [mitochondria] + L-carnitine [mitochondria]
   Genes: CPT2

386. (No2)
   0.0057438 prot_P23786 [extracellular] + pmet_HMR_2719 [mitochondria] → (8Z,11Z,14Z,17Z)-eicosatetraenoylcarnitine [mitochondria] + CoA [mitochondria]
   Genes: CPT2

387. (reversible) (No2)
   0.0057438 prot_P23786 [extracellular] + pmet_HMR_2716_REV [mitochondria] → (6Z,9Z,12Z,15Z)-octadecatetraenoyl-CoA [mitochondria] + L-carnitine [mitochondria]
   Genes: CPT2

388. (No2)
   0.0057438 prot_P23786 [extracellular] + pmet_HMR_2716 [mitochondria] → (6Z,9Z,12Z,15Z)-octadecatetraenoylcarnitine [mitochondria] + CoA [mitochondria]
   Genes: CPT2

389. (reversible) (No2)
   0.0057438 prot_P23786 [extracellular] + pmet_HMR_2710_REV [mitochondria] → (11Z)-docosenoyl-CoA [mitochondria] + L-carnitine [mitochondria]
   Genes: CPT2

390. (No2)
   0.0057438 prot_P23786 [extracellular] + pmet_HMR_2710 [mitochondria] → CoA [mitochondria] + docosenoylcarnitine(11) [mitochondria]
   Genes: CPT2

391. (reversible) (No2)
   0.0057438 prot_P23786 [extracellular] + pmet_HMR_2707_REV [mitochondria] → (13Z)-docosenoyl-CoA [mitochondria] + L-carnitine [mitochondria]
   Genes: CPT2

392. (No2)
   0.0057438 prot_P23786 [extracellular] + pmet_HMR_2707 [mitochondria] → CoA [mitochondria] + docosenoylcarnitine [mitochondria]
   Genes: CPT2

393. (reversible) (No2)
   0.0057438 prot_P23786 [extracellular] + pmet_HMR_2697_REV [mitochondria] → (5Z,8Z,11Z)-eicosatrienoyl-CoA [mitochondria] + L-carnitine [mitochondria]
   Genes: CPT2

394. (No2)
   0.0057438 prot_P23786 [extracellular] + pmet_HMR_2697 [mitochondria] → (5Z,8Z,11Z)-eicosatrienoylcarnitine [mitochondria] + CoA [mitochondria]
   Genes: CPT2

395. (reversible) (No2)
   0.0057438 prot_P23786 [extracellular] + pmet_HMR_2692_REV [mitochondria] → (8Z,11Z)-eicosadienoyl-CoA [mitochondria] + L-carnitine [mitochondria]
   Genes: CPT2

396. (No2)
   0.0057438 prot_P23786 [extracellular] + pmet_HMR_2692 [mitochondria] → (8Z,11Z)-eicosadienoylcarnitine [mitochondria] + CoA [mitochondria]
   Genes: CPT2

397. (reversible) (No2)
   0.0057438 prot_P23786 [extracellular] + pmet_HMR_2689_REV [mitochondria] → 9-eicosenoyl-CoA [mitochondria] + L-carnitine [mitochondria]
   Genes: CPT2

398. (No2)
   0.0057438 prot_P23786 [extracellular] + pmet_HMR_2689 [mitochondria] → CoA [mitochondria] + eicosenoylcarnitine(11) [mitochondria]
   Genes: CPT2

399. (reversible) (No2)
   0.0057438 prot_P23786 [extracellular] + pmet_HMR_2686_REV [mitochondria] → (11Z)-eicosenoyl-CoA [mitochondria] + L-carnitine [mitochondria]
   Genes: CPT2

400. (No2)
   0.0057438 prot_P23786 [extracellular] + pmet_HMR_2686 [mitochondria] → CoA [mitochondria] + eicosenoylcarnitine(9) [mitochondria]
   Genes: CPT2

401. (reversible) (No2)
   0.0057438 prot_P23786 [extracellular] + pmet_HMR_2683_REV [mitochondria] → (13Z)-eicosenoyl-CoA [mitochondria] + L-carnitine [mitochondria]
   Genes: CPT2

402. (No2)
   0.0057438 prot_P23786 [extracellular] + pmet_HMR_2683 [mitochondria] → CoA [mitochondria] + eicosenoylcarnitine(7) [mitochondria]
   Genes: CPT2

403. (reversible) (No2)
   0.0057438 prot_P23786 [extracellular] + pmet_HMR_2674_REV [mitochondria] → (6Z,9Z)-octadecadienoyl-CoA [mitochondria] + L-carnitine [mitochondria]
   Genes: CPT2

404. (No2)
   0.0057438 prot_P23786 [extracellular] + pmet_HMR_2674 [mitochondria] → (6Z,9Z)-octadecadienoylcarnitine [mitochondria] + CoA [mitochondria]
   Genes: CPT2

405. (reversible) (No2)
   0.0057438 prot_P23786 [extracellular] + pmet_HMR_2671_REV [mitochondria] → (7Z)-octadecenoyl-CoA [mitochondria] + L-carnitine [mitochondria]
   Genes: CPT2

406. (No2)
   0.0057438 prot_P23786 [extracellular] + pmet_HMR_2671 [mitochondria] → CoA [mitochondria] + octadecenoylcarnitine(11) [mitochondria]
   Genes: CPT2

407. (reversible) (No2)
   0.0057438 prot_P23786 [extracellular] + pmet_HMR_2668_REV [mitochondria] → (9E)-octadecenoyl-CoA [mitochondria] + L-carnitine [mitochondria]
   Genes: CPT2

408. (No2)
   0.0057438 prot_P23786 [extracellular] + pmet_HMR_2668 [mitochondria] → (9E)-octadecenoylcarnitine [mitochondria] + CoA [mitochondria]
   Genes: CPT2

409. (reversible) (No2)
   0.0057438 prot_P23786 [extracellular] + pmet_HMR_2659_REV [mitochondria] → (13Z)-octadecenoyl-CoA [mitochondria] + L-carnitine [mitochondria]
   Genes: CPT2

410. (No2)
   0.0057438 prot_P23786 [extracellular] + pmet_HMR_2659 [mitochondria] → CoA [mitochondria] + octadecenoylcarnitine(5) [mitochondria]
   Genes: CPT2

411. (reversible) (No2)
   0.0057438 prot_P23786 [extracellular] + pmet_HMR_2653_REV [mitochondria] → 9-heptadecenoyl-CoA [mitochondria] + L-carnitine [mitochondria]
   Genes: CPT2

412. (No2)
   0.0057438 prot_P23786 [extracellular] + pmet_HMR_2653 [mitochondria] → CoA [mitochondria] + heptadecenoylcarnitine(8) [mitochondria]
   Genes: CPT2

413. (reversible) (No2)
   0.0057438 prot_P23786 [extracellular] + pmet_HMR_2622_REV [mitochondria] → 5-tetradecenoyl-CoA [mitochondria] + L-carnitine [mitochondria]
   Genes: CPT2

414. (No2)
   0.0057438 prot_P23786 [extracellular] + pmet_HMR_2622 [mitochondria] → CoA [mitochondria] + tetradecenoylcarnitine(9) [mitochondria]
   Genes: CPT2

415. (reversible) (No2)
   0.0057438 prot_P23786 [extracellular] + pmet_HMR_2618_REV [mitochondria] → (7Z)-tetradecenoyl-CoA [mitochondria] + L-carnitine [mitochondria]
   Genes: CPT2

416. (No2)
   0.0057438 prot_P23786 [extracellular] + pmet_HMR_2618 [mitochondria] → CoA [mitochondria] + tetradecenoylcarnitine(7) [mitochondria]
   Genes: CPT2

417. (reversible) (No2)
   0.0057438 prot_P23786 [extracellular] + pmet_HMR_2613_REV [mitochondria] → (9E)-tetradecenoyl-CoA [mitochondria] + L-carnitine [mitochondria]
   Genes: CPT2

418. (No2)
   0.0057438 prot_P23786 [extracellular] + pmet_HMR_2613 [mitochondria] → CoA [mitochondria] + tetradecenoylcarnitine(5) [mitochondria]
   Genes: CPT2

419. (arm)
   CoA + linoleic-carnitine → pmet_HMR_2745  (mitochondria)
   Genes: CRAT or CPT2

420. (No1)
   7.215e-06 prot_P43155 [extracellular] + pmet_HMR_2745 [mitochondria] → L-carnitine [mitochondria] + linoleoyl-CoA [mitochondria]
   Genes: CRAT

421. (No2)
   0.0057438 prot_P23786 [extracellular] + pmet_HMR_2745 [mitochondria] → L-carnitine [mitochondria] + linoleoyl-CoA [mitochondria]
   Genes: CPT2

422. (reversible) (No2)
   0.0057438 prot_P23786 [extracellular] + pmet_HMR_2650_REV [mitochondria] → (10Z)-heptadecenoyl-CoA [mitochondria] + L-carnitine [mitochondria]
   Genes: CPT2

423. (No2)
   0.0057438 prot_P23786 [extracellular] + pmet_HMR_2646 [mitochondria] → heptadecanoyl-CoA [mitochondria] + L-carnitine [mitochondria]
   Genes: CPT2

424. (reversible) (No2)
   0.0057438 prot_P23786 [extracellular] + pmet_HMR_2635_REV [mitochondria] → 7-hexadecenoyl-CoA [mitochondria] + L-carnitine [mitochondria]
   Genes: CPT2

425. (No2)
   0.0057438 prot_P23786 [extracellular] + pmet_HMR_2604 [mitochondria] → lauroyl-CoA [mitochondria] + L-carnitine [mitochondria]
   Genes: CPT2

Subsystem: Carnitine shuttle (mitochondrial)